One subsystem of I46 (AGStecher/OMM12-Resource), a genome-scale metabolic model of [Clostridium] innocuum: 10 reactions and 7 genes.

1. 10-Formyltetrahydrofolate:L-glutamate ligase (ADP-forming), EC 6.3.2.12
   ATP + L-Glutamate + 10-Formyltetrahydrofolate → Phosphate + H+ + ADP + 10-Formyl-THF-L-glutamate  (cytosol)
   Genes: QQR27937_1
   MetaNetX MNXR107108

2. 2-amino-4-hydroxy-6-hydroxymethyl-7,8-dihydropteridine:4-aminobenzoate 2-amino-4-hydroxydihydropteridine-6-methenyltransferase, EC 2.5.1.15
   ABEE + 6-hydroxymethyl dihydropterin → H2O + Dihydropteroate  (cytosol)
   MetaNetX MNXR107926

3. 7,8-dihydropteroate:L-glutamate ligase (ADP-forming), EC 6.3.2.12
   ATP + L-Glutamate + Dihydropteroate → Phosphate + H+ + ADP + Dihydrofolate  (cytosol)
   Genes: QQR27937_1
   MetaNetX MNXR97403

4. 5,6,7,8-Tetrahydrofolate:NAD+ oxidoreductase, EC 1.5.1.3, 1.5.1.4
   NAD + Tetrahydrofolate ⇌ H+ + NADH + Dihydrofolate  (cytosol)
   Genes: QQR24464_1 or QQR24469_1 or QQR24501_1 or QQR24771_1 or QQR25956_1 or QQR28051_1
   KEGG R00936; MetaNetX MNXR97402

5. 5,6,7,8-Tetrahydrofolate:NADP+ oxidoreductase, EC 1.5.1.3, 1.5.1.4
   NADP + Tetrahydrofolate ⇌ H+ + NADPH + Dihydrofolate  (cytosol)
   Genes: QQR24464_1 or QQR24469_1 or QQR24501_1 or QQR24771_1 or QQR25956_1 or QQR28051_1
   KEGG R00939; MetaNetX MNXR97401

6. Dihydrofolate:NAD+ oxidoreductase, EC 1.5.1.3, 1.5.1.4
   NAD + Dihydrofolate ⇌ H+ + NADH + Folate  (cytosol)
   Genes: QQR24464_1 or QQR24469_1 or QQR24501_1 or QQR24771_1 or QQR25956_1 or QQR28051_1
   KEGG R02235; MetaNetX MNXR97399

7. Dihydrofolate:NADP+ oxidoreductase, EC 1.5.1.3, 1.5.1.4
   H+ + NADPH + Folate → NADP + Dihydrofolate  (cytosol)
   Genes: QQR24464_1 or QQR24469_1 or QQR24501_1 or QQR24771_1 or QQR25956_1 or QQR28051_1
   KEGG R02236; MetaNetX MNXR97400

8. 5,6,7,8-tetrahydrofolate:NADP+ oxidoreductase, EC 1.5.1.3, 1.5.1.4
   2 H+ + 2 NADPH + Folate → 2 NADP + Tetrahydrofolate  (cytosol)
   Genes: QQR24464_1 or QQR24469_1 or QQR24501_1 or QQR24771_1 or QQR25956_1 or QQR28051_1
   KEGG R00940; MetaNetX MNXR104810

9. 5,6,7,8-Tetrahydrofolate:NAD+ oxidoreductase, EC 1.5.1.3, 1.5.1.4
   2 H+ + 2 NADH + Folate → 2 NAD + Tetrahydrofolate  (cytosol)
   Genes: QQR24464_1 or QQR24469_1 or QQR24501_1 or QQR24771_1 or QQR25956_1 or QQR28051_1
   KEGG R00937; MetaNetX MNXR104809

10. 2-amino-4-hydroxy-6-hydroxymethyl-7,8-dihydropteridine-diphosphate:4-aminobenzoate 2-amino-4-hydroxydihydropteridine-6-methenyltransferase, EC 2.5.1.15
   ABEE + 2-Amino-4-hydroxy-6-hydroxymethyl-7-8-dihydropteridinediphosphate → PPi + H+ + Dihydropteroate  (cytosol)
   MetaNetX MNXR97439

Subsystem: tetrahydrofolate biosynthesis